One subsystem of AGORA2 Staphylococcus epidermidis W23144, a genome-scale metabolic model of Staphylococcus epidermidis W23144, version 2.01: 13 reactions and 17 genes.

- N2-Acetyl-L-aminoadipyl-delta-phosphate + NADPH → N2-Acetyl-L-aminoadipate semialdehyde + NADP+ + phosphate in the cytosol. Lysine biosynthesis AAA pathway 2/AcetylCoA to Lysine, encoded by WP_002446405.1 or HMPREF0791_RS08215. MetaNetX MNXR22677.
- 2-Oxoglutarate + N6-Acetyl-LL-2,6-diaminoheptanedioate ⇌ N Acetyl L 2 amino 6 oxopimelate + L-glutamate in the cytosol. Acetyl-L,L-diaminopimelate aminotransferase (EC 2.6.1.-), encoded by WP_002446135.1 or HMPREF0791_RS09775. MetaNetX MNXR36038.
- 2-Oxoglutarate + N-Succinyl-LL-2,6-diaminoheptanedioate ⇌ L-glutamate + N-Succinyl-2-L-amino-6-oxoheptanedioate in the cytosol. succinyldiaminopimelate transaminase (EC 2.6.1.17), encoded by WP_002447070.1 or HMPREF0791_RS04780. MetaNetX MNXR32377.
- H2O + Lysopine + NADP+ ⇌ H+ + L-lysine + NADPH + Pyruvate in the cytosol. N2-(D-1-carboxylethyl)-L-lysine:NADP+ oxidoreductase (L-lysine-forming), encoded by HMPREF0791_RS07705 or proC [WP_001831307.1].
- H+ + L-lysine → 1,5-Diaminopentane + CO2 in the cytosol. lysine decarboxylase (EC 4.1.1.18), encoded by HMPREF0791_RS00400. MetaNetX MNXR3346.
- L-Aspartate 4-semialdehyde + Pyruvate → 2,3-Dihydrodipicolinate + 2 H2O + H+ in the cytosol. dihydrodipicolinate synthase (EC 4.3.3.7), no gene assigned. MetaNetX MNXR1557.
- 2,3-Dihydrodipicolinate + H+ + NADPH ⇌ NADP+ + 2,3,4,5-Tetrahydrodipicolinate in the cytosol. Dihydrodipicolinate reductase (NADPH), reversible (EC 1.3.1.26), no gene assigned.
- D-lysine ⇌ 2,5-Diaminohexanoate in the cytosol. D-2,6-Diaminohexanoic acid 5,6-aminomutase, encoded by WP_002447425.1.
- H2O + N6-Acetyl-LL-2,6-diaminoheptanedioate → LL-2,6-Diaminoheptanedioate + Acetate in the cytosol. N-acetyl-L,L-diaminopimelate deacetylase irreversible, encoded by HMPREF0791_RS08195 or WP_002447252.1 or EQW00_RS11070 [WP_002494717.1].
- LL-2,6-Diaminoheptanedioate ⇌ meso-2,6-Diaminoheptanedioate in the cytosol. diaminopimelate epimerase (EC 5.1.1.7), encoded by HMPREF0791_RS08190. MetaNetX MNXR1432.
- meso-2,6-Diaminoheptanedioate + H+ → CO2 + L-lysine in the cytosol. diaminopimelate decarboxylase (EC 4.1.1.20), encoded by HMPREF0791_RS08185 or WP_002446411.1. MetaNetX MNXR1430.
- 2-Oxocarboxylate + D-lysine ⇌ 6-amino-2-oxohexanoic acid + D-Amino acid + H+ in the cytosol. D-Lysine:2-oxocarboxylate aminotransferase, encoded by WP_002446703.1.
- L-2-Amino-6-oxopimelate → H2O + H+ + 2,3,4,5-Tetrahydrodipicolinate in the cytosol. L-2-Amino-6-oxopimelate conversion to 2,3,4,5-Tetrahydrodipicolinate (spontaneous), no gene assigned. MetaNetX MNXR15641.

Subsystem: Lysine metabolism